Mada106 (Talon-Jost/SynCom): catechol degradation to 2-hydroxypentadienoate II
Organism: an organism or community that the file does not name
7 reactions and 4 genes.

1. Catechol:oxygen 2,3-oxidoreductase(decyclizing), EC 1.13.11.2
   O2 + Catechol -> H+ + 2-Hydroxymuconic semialdehyde  (cytosol)

2. 2-Hydroxymuconate semialdehyde:NAD+ 6-oxidoreductase, EC 1.2.1.85
   H2O + NAD + 2-Hydroxymuconic semialdehyde <-> 2 H+ + NADH + 2-Hydroxymuconate  (cytosol)
   Genes: gnl_DSMZ_unitig_0_quiver_consensus_1021363_1022832 or gnl_DSMZ_unitig_0_quiver_consensus_1567961_1566486 or gnl_DSMZ_unitig_0_quiver_consensus_2879809_2881311 or gnl_DSMZ_unitig_0_quiver_consensus_3071914_3070475

3. 3-Methylcatechol:oxygen 2,3-oxidoreductase(decyclizing), EC 1.13.11.2
   O2 + 3-Methylcatechol -> H+ + 2-Hydroxy-6-oxo-hept-2,4-dienoate  (cytosol)

4. 4-Methylcatechol:oxygen 2,3-oxidoreductase(decyclizing), EC 1.13.11.2
   O2 + 4-Methylcatechol -> H+ + 2-Hydroxy-5-methyl-cis,cis-muconic semialdehyde  (cytosol)

5. rxn03704, EC 1.13.11.2
   O2 + 3-Vinylcatechol -> H+ + 2-Hydroxy-6-oxoocta-2,4,7-trienoate  (cytosol)

6. rxn03706, EC 1.13.11.2
   O2 + 4-Chlorocatechol -> H+ + 5-Chloro-2-hydroxymuconic semialdehyde  (cytosol)

7. 2,3-dihydroxybenzenesulfonate 2,3-dioxygenase, EC 1.13.11.2
   H2O + O2 + 3-Sulfocatechol -> 2 H+ + Sulfite + 2-Hydroxymuconate  (cytosol)

Genes: gnl_DSMZ_unitig_0_quiver_consensus_1021363_1022832, gnl_DSMZ_unitig_0_quiver_consensus_1567961_1566486, gnl_DSMZ_unitig_0_quiver_consensus_2879809_2881311, gnl_DSMZ_unitig_0_quiver_consensus_3071914_3070475